EC_iCH360_unadjusted_kcats (klamt-lab/COBRA-k): Nucleotide Salvage Pathway
Organism: Escherichia coli str. K-12 substr. MG1655
31 reactions and 10 genes.
The model file names no subsystems; reactions are grouped by the subsystem or pathway that their identifiers have in BiGG, VMH, KEGG or MetaCyc, so a group may be only a fragment of its pathway.

reaction | equation | compartment | EC | gene rule | PMID
RNDR1_fw: Ribonucleoside-diphosphate reductase (ADP) | ADP + Reduced thioredoxin → DADP + H2O + Oxidized thioredoxin | cytosol | 1.17.4.1 | RIBONUCLEOSIDE-DIP-REDUCTI-CPLX | -
NDPK8_fw: Nucleoside-diphosphate kinase (ATP:dADP) | ATP + DADP → ADP + DATP | cytosol | 2.7.4.6 | NUCLEOSIDE-DIP-KIN-CPLX | -
NDPK8_bw: Nucleoside-diphosphate kinase (ATP:dADP) | ADP + DATP → ATP + DADP | cytosol | 2.7.4.6 | NUCLEOSIDE-DIP-KIN-CPLX | -
RNDR4_fw: Ribonucleoside-diphosphate reductase (UDP) | Reduced thioredoxin + UDP → DUDP + H2O + Oxidized thioredoxin | cytosol | 1.17.4.1 | RIBONUCLEOSIDE-DIP-REDUCTI-CPLX | -
NDPK6_fw: Nucleoside-diphosphate kinase (ATP:dUDP) | ATP + DUDP → ADP + DUTP | cytosol | 2.7.4.6 | NUCLEOSIDE-DIP-KIN-CPLX | -
DUTPDP_fw: DUTP diphosphatase | DUTP + H2O → DUMP + H+ + Diphosphate | cytosol | 3.6.1.-, 3.6.1.23, 3.6.1.9 | DUTP-PYROP-CPLX | -
TMDS_fw: Thymidylate synthase | DUMP + 5,10-Methylenetetrahydrofolate → 7,8-Dihydrofolate + DTMP | cytosol | 2.1.1.45 | THYMIDYLATESYN-CPLX | -
DTMPK_fw: DTMP kinase | ATP + DTMP → ADP + DTDP | cytosol | 2.7.4.13, 2.7.4.12, 2.7.4.9 | CPLX0-8260 | -
NDPK4_fw: Nucleoside-diphosphate kinase (ATP:dTDP) | ATP + DTDP → ADP + DTTP | cytosol | 2.7.4.6 | NUCLEOSIDE-DIP-KIN-CPLX | -
NDPK4_bw: Nucleoside-diphosphate kinase (ATP:dTDP) | ADP + DTTP → ATP + DTDP | cytosol | 2.7.4.6 | NUCLEOSIDE-DIP-KIN-CPLX | -
DTMPK_bw: DTMP kinase | ADP + DTDP → ATP + DTMP | cytosol | 2.7.4.13, 2.7.4.12, 2.7.4.9 | CPLX0-8260 | -
NDPK6_bw: Nucleoside-diphosphate kinase (ATP:dUDP) | ADP + DUTP → ATP + DUDP | cytosol | 2.7.4.6 | NUCLEOSIDE-DIP-KIN-CPLX | -
ADK1_fw: Adenylate kinase | AMP + ATP → 2 ADP | cytosol | 2.7.4.3 | ADENYL-KIN-MONOMER | -
NDPK2_fw: Nucleoside-diphosphate kinase (ATP:UDP) | ATP + UDP → ADP + UTP | cytosol | 2.7.4.6 | NUCLEOSIDE-DIP-KIN-CPLX | -
NDPK2_bw: Nucleoside-diphosphate kinase (ATP:UDP) | ADP + UTP → ATP + UDP | cytosol | 2.7.4.6 | NUCLEOSIDE-DIP-KIN-CPLX | -
NDPK1_fw: Nucleoside-diphosphate kinase (ATP:GDP) | ATP + GDP → ADP + GTP | cytosol | 2.7.4.6 | NUCLEOSIDE-DIP-KIN-CPLX | -
RNDR1b_fw: Ribonucleoside-diphosphate reductase (ADP) (glutaredoxin) | ADP + Glutaredoxin (reduced) → DADP + Glutaredoxin (oxidized) + H2O | cytosol | - | RIBONUCLEOSIDE-DIP-REDUCTII-CPLX | -
RNDR2b_fw: Ribonucleoside-diphosphate reductase (GDP) (glutaredoxin) | GDP + Glutaredoxin (reduced) → DGDP + Glutaredoxin (oxidized) + H2O | cytosol | - | RIBONUCLEOSIDE-DIP-REDUCTII-CPLX | -
NDPK5_fw: Nucleoside-diphosphate kinase (ATP:dGDP) | ATP + DGDP → ADP + DGTP | cytosol | 2.7.4.6 | NUCLEOSIDE-DIP-KIN-CPLX | -
NDPK5_bw: Nucleoside-diphosphate kinase (ATP:dGDP) | ADP + DGTP → ATP + DGDP | cytosol | 2.7.4.6 | NUCLEOSIDE-DIP-KIN-CPLX | -
RNDR2_fw: Ribonucleoside-diphosphate reductase (GDP) | GDP + Reduced thioredoxin → DGDP + H2O + Oxidized thioredoxin | cytosol | 1.17.4.1 | RIBONUCLEOSIDE-DIP-REDUCTI-CPLX | -
NTP5_fw: Nucleoside-triphosphatase (CTP) | CTP + H2O → CDP + H+ + Phosphate | cytosol | 3.6.1.5, 3.6.1.15 | G7841-MONOMER | -
RNDR3_fw: Ribonucleoside-diphosphate reductase (CDP) | CDP + Reduced thioredoxin → DCDP + H2O + Oxidized thioredoxin | cytosol | 1.17.4.1 | RIBONUCLEOSIDE-DIP-REDUCTI-CPLX | -
NDPK7_fw: Nucleoside-diphosphate kinase (ATP:dCDP) | ATP + DCDP → ADP + DCTP | cytosol | 2.7.4.6 | NUCLEOSIDE-DIP-KIN-CPLX | -
NDPK7_bw: Nucleoside-diphosphate kinase (ATP:dCDP) | ADP + DCTP → ATP + DCDP | cytosol | 2.7.4.6 | NUCLEOSIDE-DIP-KIN-CPLX | -
UMPK_bw: UMP kinase | ADP + UDP → ATP + UMP | cytosol | 2.7.4.4, 2.7.4.22, 2.7.4.14 | UMPKI-CPLX | -
UMPK_fw: UMP kinase | ATP + UMP → ADP + UDP | cytosol | 2.7.4.4, 2.7.4.22, 2.7.4.14 | UMPKI-CPLX | -
ADK1_bw: Adenylate kinase | 2 ADP → AMP + ATP | cytosol | 2.7.4.3 | ADENYL-KIN-MONOMER | -
NDPK1_bw: Nucleoside-diphosphate kinase (ATP:GDP) | ADP + GTP → ATP + GDP | cytosol | 2.7.4.6 | NUCLEOSIDE-DIP-KIN-CPLX | -
GK1_bw: Guanylate kinase (GMP:ATP) | ADP + GDP → ATP + GMP | cytosol | 2.7.4.8 | GUANYL-KIN-CPLX | -
GK1_fw: Guanylate kinase (GMP:ATP) | ATP + GMP → ADP + GDP | cytosol | 2.7.4.8 | GUANYL-KIN-CPLX | -

Genes: NUCLEOSIDE-DIP-KIN-CPLX, RIBONUCLEOSIDE-DIP-REDUCTI-CPLX, THYMIDYLATESYN-CPLX, UMPKI-CPLX, ADENYL-KIN-MONOMER, CPLX0-8260, GUANYL-KIN-CPLX, RIBONUCLEOSIDE-DIP-REDUCTII-CPLX, DUTP-PYROP-CPLX, G7841-MONOMER